Vitamin B6 metabolism in Escherichia coli KTE197
Subsystem of AGORA2 Escherichia coli KTE197, a genome-scale metabolic model of Escherichia coli KTE197, version 2.01. It holds 15 reactions and 24 genes.

- D-Erythrose 4-phosphate + H2O + NAD+ <-> 4-Phospho-D-erythronate + 2 H+ + NADH in the cytosol. Erythrose 4-phosphate dehydrogenase (EC 1.2.1.72), encoded by (A155_RS11400 or A155_RS09725 or A155_RS11410 or A155_RS11405) or (WP_000218480.1 or A155_RS04195).
- 4-Phospho-D-erythronate + NAD+ <-> H+ + NADH + 2-Oxo-3-hydroxy-4-phosphobutanoate in the cytosol. Erythronate 4-phosphate (4per) dehydrogenase (EC 1.1.1.290), encoded by 1181743.3.3075_3.peg.
- L-glutamate + 2-Oxo-3-hydroxy-4-phosphobutanoate <-> 2-Oxoglutarate + O-Phospho-4-hydroxy-L-threonine in the cytosol. O-Phospho-4-hydroxy-L-threonine:2-oxoglutarate aminotransferase (EC 2.6.1.52), encoded by 1181743.3.1618.peg.
- H2O + O-Phospho-4-hydroxy-L-threonine -> 4-Hydroxy-L-threonine + phosphate in the cytosol. 4-Hydroxy-L-threonine synthase (EC 4.2.3.1), encoded by WP_000781063.1 or A155_RS18250.
- NAD+ + O-Phospho-4-hydroxy-L-threonine <-> 2-Amino-3-oxo-4-phosphonooxybutyrate + H+ + NADH in the cytosol. NAD-dependent threonine 4-phosphate dehydrogenase (EC 1.1.1.262), encoded by 1181743.3.725_6.peg.
- 2-Amino-3-oxo-4-phosphonooxybutyrate + H+ -> 3-Amino-2-oxopropyl phosphate + CO2 in the cytosol. 4-hydroxythreonine-4-phosphate dehydrogenase (EC 1.1.1.262), encoded by A155_RS18025 or WP_000241277.1.
- 3-Amino-2-oxopropyl phosphate + 1-deoxy-D-xylulose 5-phosphate -> 2 H2O + H+ + Pyridoxine 5-phosphate + phosphate in the cytosol. pyridoxine 5-phosphate synthase (EC 2.6.99.2), encoded by 1181743.3.3300.peg.
- O2 + Pyridoxine 5-phosphate -> Hydrogen peroxide + Pyridoxal 5-phosphate in the cytosol. Pyridoxine 5-Phosphate Oxidase (EC 1.4.3.5), encoded by 1181743.3.2331.peg.
- H2O + Pyridoxal 5-phosphate -> phosphate + Pyridoxal in the cytosol. Pyridoxal 5-Phosphate Phosphatase (EC 3.1.3.74), encoded by 1181743.3.1449_16.peg.
- ATP + Pyridoxal -> ADP + H+ + Pyridoxal 5-phosphate in the cytosol. Pyridoxal Kinase (EC 2.7.1.35), encoded by 1181743.3.2329_11.peg or 1181743.3.3155_11.peg.
- NAD+ + Pyridoxine 5-phosphate -> H+ + NADH + Pyridoxal 5-phosphate in the cytosol. pyridoxine 5-phosphate oxidase (anaerboic (EC 1.4.3.5), no gene assigned.
- NAD+ + O-Phospho-4-hydroxy-L-threonine <-> 3-Amino-2-oxopropyl phosphate + CO2 + NADH in the cytosol. 4-(phosphonooxy)threonine:NAD oxidoreductase, encoded by WP_000241277.1 or A155_RS18025.
- ATP + Pyridoxamine -> ADP + H+ + Pyridoxamine 5-phosphate in the cytosol. Pyridoxamine Kinase (EC 2.7.1.35), encoded by (WP_000789751.1 or A155_RS06545 or A155_RS10425) or (A155_RS18255 or WP_000241648.1).
- H2O + O2 + Pyridoxamine 5-phosphate -> Hydrogen peroxide + Ammonium + Pyridoxal 5-phosphate in the cytosol. Pyridoxamine 5-Phosphate Oxidase (EC 1.4.3.5), encoded by A155_RS10415.
- ATP + Pyridoxine -> ADP + H+ + Pyridoxine 5-phosphate in the cytosol. Pyridoxine Kinase (EC 2.7.1.35), encoded by (A155_RS10425 or A155_RS06545 or WP_000789751.1) or (WP_000241648.1 or A155_RS18255).

Genes: WP_000781063.1, A155_RS18250, A155_RS18025, WP_000241277.1, A155_RS11400, A155_RS09725, A155_RS11410, A155_RS11405, WP_000218480.1, A155_RS04195, 1181743.3.1618.peg, 1181743.3.2331.peg, 1181743.3.3300.peg, 1181743.3.3075_3.peg, 1181743.3.725_6.peg, A155_RS10415, WP_000789751.1, A155_RS06545, A155_RS10425, A155_RS18255, WP_000241648.1, 1181743.3.2329_11.peg, 1181743.3.3155_11.peg, 1181743.3.1449_16.peg